One subsystem of Model Exported from COBRA Toolbox (emilpaulitz/PCM), a genome-scale metabolic model of an organism or community that the file does not name: 7 reactions and 43 genes.

reaction | equation | compartment | EC | gene rule | PMID
NAD+ phosphohydrolase | H2O, water + NAD+ -> Adenosine 5-monophosphate + 2 H+, proton + Nicotinamide D-ribonucleotide | chloroplast | 3.6.1.22, 3.6.1.9 | Lj2g3v1989220.1 | -
nicotinamide amidohydrolase | H2O, water + H+, proton + Nicotinamide -> Ammonia + Nicotinate | chloroplast | 3.5.1.19 | GRMZM2G022192_T01.CDS or GRMZM5G819320_T01.CDS or GRMZM2G022192_T03.CDS or GRMZM5G819320_T02.CDS or GRMZM2G022192_T02.CDS or GRMZM2G443495_T02.CDS or GRMZM2G053466_T07.CDS or GRMZM2G169087_T01.CDS or GRMZM2G117614_T01.CDS or GRMZM2G053466_T08.CDS or GRMZM2G117614_T04.CDS or GRMZM2G111309_T01.CDS or GRMZM2G053466_T04.CDS or GRMZM2G443495_T04.CDS or GRMZM2G443495_T05.CDS or GRMZM2G159542_T02.CDS or GRMZM2G117614_T03.CDS or GRMZM2G443495_T01.CDS or GRMZM2G053466_T03.CDS or GRMZM2G159542_T01.CDS or GRMZM2G053466_T01.CDS or GRMZM2G053466_T02.CDS or GRMZM2G103825_T01.CDS or GRMZM2G023023_T01.CDS or GRMZM2G053466_T06.CDS or GRMZM2G443495_T03.CDS or GRMZM2G117614_T02.CDS or GRMZM2G053466_T05.CDS | -
5-phospho-alpha-D-ribose 1-diphosphate:nicotinate ligase (ADP, diphosphate-forming) | H2O, water + Adenosine 5-triphosphate + 5-Phosphoribosyl 1-pyrophosphate + Nicotinate -> Adenosine 5-diphosphate + Orthophosphate + Diphosphate, Pyrophosphate + H+, proton + Nicotinic acid ribonucleotide | chloroplast | 6.3.4.21 | Potri.007G045400 or Potri.005G139800 | -
ATP:nicotinamide-nucleotide adenylyltransferase | Adenosine 5-triphosphate + H+, proton + Nicotinic acid ribonucleotide -> Diphosphate, Pyrophosphate + Deamino-NAD+ | chloroplast | 2.7.7.1, 2.7.7.18 | Potri.005G032300 or Potri.013G021900 or Potri.T047200 | -
deamido-NAD+:L-glutamine amido-ligase (AMP-forming) | H2O, water + Adenosine 5-triphosphate + Glutamine + Deamino-NAD+ -> NAD+ + Diphosphate, Pyrophosphate + Adenosine 5-monophosphate + Glutamate + H+, proton | chloroplast | 6.3.5.1 | Potri.003G143700 or Potri.001G087400 | -
nicotinamide ribonucleotide phosphohydrolase | H2O, water + Nicotinamide D-ribonucleotide -> Orthophosphate + Nicotinamide-beta-riboside | chloroplast | 3.1.3.5 | Lj4g3v2238980.1 or Lj4g3v2238980.2 or Lj4g3v2238980.3 or Lj4g3v2238980.4 | -
ATP:beta-D-ribosylnicotinate 5-phosphotransferase | Adenosine 5-triphosphate + Nicotinate D-ribonucleoside -> Adenosine 5-diphosphate + H+, proton + Nicotinic acid ribonucleotide | chloroplast | 2.7.1.173 | Lj4g3v2296140.1 or Lj6g3v1093430.1 or Lj6g3v1093430.2 | -

Subsystem: MetaCyc:NAD salvage (plants)